Cardiolipin Biosynthesis CL(16:1(9Z)/20:3(11Z,14Z,17Z)/18:1(9Z)/18:4(6Z,9Z,12Z,15Z)) (SMP0210838)

Organism: Homo sapiens
Category: Metabolic

Summary:
Cardiolipin (CL) is an important component of the inner mitochondrial membrane where it constitutes about 20% of the total lipid composition. It is essential for the optimal function of numerous enzymes that are involved in mitochondrial energy metabolism (Wikipedia). Cardiolipin biosynthesis occurs mainly in the mitochondria, but there also exists an alternative synthesis route for CDP-diacylglycerol that takes place in the endoplasmic reticulum. This second route may supplement this pathway. All membrane-localized enzymes are coloured dark green in the image. First, dihydroxyacetone phosphate (or glycerone phosphate) from glycolysis is used by the cytosolic enzyme glycerol-3-phosphate dehydrogenase [NAD(+)] to synthesize sn-glycerol 3-phosphate. Second, the mitochondrial outer membrane enzyme glycerol-3-phosphate acyltransferase esterifies an acyl-group to the sn-1 position of sn-glycerol 3-phosphate to form 1-acyl-sn-glycerol 3-phosphate (lysophosphatidic acid or LPA). Third, the enzyme 1-acyl-sn-glycerol-3-phosphate acyltransferase converts LPA into phosphatidic acid (PA or 1,2-diacyl-sn-glycerol 3-phosphate) by esterifying an acyl-group to the sn-2 position of the glycerol backbone. PA is then transferred to the inner mitochondrial membrane to continue cardiolipin synthesis. Fourth, magnesium-dependent phosphatidate cytidylyltransferase catalyzes the conversion of PA into CDP-diacylglycerol. Fifth, CDP-diacylglycerol--glycerol-3-phosphate 3-phosphatidyltransferase synthesizes phosphatidylglycerophosphate (PGP). Sixth, phosphatidylglycerophosphatase and protein-tyrosine phosphatase dephosphorylates PGP to form phosphatidylglycerol (PG). Last, cardiolipin synthase catalyzes the synthesis of cardiolipin by transferring a phosphatidyl group from a second CDP-diacylglycerol to PG. It requires a divalent metal cation cofactor.

Reactions among these elements:
1. Dihydroxyacetone phosphate + NADH => Glycerol 3-phosphate + NAD; catalyst: Glycerol-3-phosphate dehydrogenase [NAD(+)], cytoplasmic (GPD1)

Proteins:
Glycerol-3-phosphate dehydrogenase [NAD(+)], cytoplasmic (GPD1, P21695); 1-Acyl-sn-glycerol-3-phosphate acyltransferase epsilon (AGPAT5, Q9NUQ2); Phosphatidate cytidylyltransferase 2 (CDS2, O95674); CDP-diacylglycerol--glycerol-3-phosphate 3-phosphatidyltransferase, mitochondrial (PGS1, Q32NB8); Phosphatidylglycerophosphatase and protein-tyrosine phosphatase 1 (PTPMT1, Q8WUK0); Cardiolipin synthase (CRLS1, Q9UJA2); Glycerol-3-phosphate acyltransferase

Genes in the diagram:
GPAM

Metabolites:
Coenzyme A; Cytidine monophosphate; Cytidine triphosphate; Dihydroxyacetone phosphate; Eicosatrienoyl-CoA; Glycerol 3-phosphate; Hydrogen Ion; LysoPA(16:1(9Z)/0:0); NAD; NADH; PG(16:0/16:0); Phosphate; Pyrophosphate; Water

References:
PMID 16678169, PMID 21173190, PMID 22409430, PMID 18238778, PMID 16460752, PMID 24549054, PMID 7772607, PMID 14702039, PMID 17974005